L-proline biosynthesis I in an organism or community that the file does not name
Subsystem of GCA_002222615.2 (dienerlab/2026_strain_course), a genome-scale metabolic model of an organism or community that the file does not name. It holds 3 reactions and 2 genes.

1. ATP:L-glutamate 5-phosphotransferase (rxn00179_c0), EC 2.7.2.11
   ATP + L-Glutamate <-> ADP + L-Glutamyl 5-phosphate  (cytosol)
   Genes: CP022412_2_1071

2. L-glutamate-5-semialdehyde:NADP+ 5-oxidoreductase (phosphorylating) (rxn02373_c0), EC 1.2.1.41
   H+ + NADPH + L-Glutamyl 5-phosphate -> Phosphate + NADP + L-Glutamate5-semialdehyde  (cytosol)
   Genes: CP022412_2_1070

3. (S)-4-Amino-5-oxopentanoate:NADP+ 5-oxidoreductase (rxn02990_c0), EC 1.2.1.41
   NADPH + L-Glutamyl 1-phosphate -> Phosphate + NADP + L-Glutamate1-semialdehyde  (cytosol)
   Genes: CP022412_2_1070

Genes: CP022412_2_1071, CP022412_2_1070